Exchange/demand reaction in Bacillus fordii DSM 16014
Subsystem of AGORA 1.03 Bacillus fordii DSM 16014, a genome-scale metabolic model of Bacillus fordii DSM 16014. It holds 163 reactions and 116 genes.

1. Demand for ATP, Cytosolic
   ATP + H2O => ADP + H+ + phosphate  (cytosol)

2. DNA replication
   => DNA replication  (cytosol)
   Genes: g.29556.CDS.161 and g.29556.CDS.2787 and (g.29556.CDS.4091 or g.29556.CDS.380) and g.29556.CDS.2062 and g.29556.CDS.1575 and (g.29556.CDS.1648 or g.29556.CDS.2538) and g.29556.CDS.1594 and unknown gene and g.29556.CDS.338 and g.29556.CDS.619 and g.29556.CDS.4691 and g.29556.CDS.3844 and g.29556.CDS.1185 and g.29556.CDS.4634 and g.29556.CDS.930 and g.29556.CDS.4713 and (g.29556.CDS.4740 or g.29556.CDS.17) and g.29556.CDS.862 and g.29556.CDS.1001 and g.29556.CDS.2953 and g.29556.CDS.147 and g.29556.CDS.1654 and g.29556.CDS.3904

3. Protein biosynthesis
   => Protein biosynthesis  (cytosol)
   Genes: g.29556.CDS.1 and g.29556.CDS.451 and unknown gene and (g.29556.CDS.1666 or g.29556.CDS.2992 or g.29556.CDS.1440 or g.29556.CDS.2208 or g.29556.CDS.573 or g.29556.CDS.3030 or g.29556.CDS.2198) and g.29556.CDS.1242 and g.29556.CDS.549 and g.29556.CDS.384 and g.29556.CDS.99 and g.29556.CDS.917 and g.29556.CDS.4284 and g.29556.CDS.4639 and g.29556.CDS.3105 and g.29556.CDS.909 and g.29556.CDS.618 and g.29556.CDS.3264 and g.29556.CDS.864 and g.29556.CDS.474 and g.29556.CDS.722 and g.29556.CDS.1519 and g.29556.CDS.3415 and g.29556.CDS.4228 and g.29556.CDS.4246 and g.29556.CDS.566 and unknown gene and g.29556.CDS.1725 and g.29556.CDS.793 and g.29556.CDS.3354 and g.29556.CDS.3979 and g.29556.CDS.3785 and g.29556.CDS.1908 and g.29556.CDS.3307 and g.29556.CDS.585 and g.29556.CDS.480 and g.29556.CDS.643 and g.29556.CDS.730 and g.29556.CDS.64 and g.29556.CDS.665 and g.29556.CDS.360 and g.29556.CDS.4298 and g.29556.CDS.291 and g.29556.CDS.831 and g.29556.CDS.771 and g.29556.CDS.583 and g.29556.CDS.325 and g.29556.CDS.165 and g.29556.CDS.3936 and g.29556.CDS.1624 and g.29556.CDS.878 and g.29556.CDS.913 and g.29556.CDS.81 and g.29556.CDS.525 and g.29556.CDS.28 and g.29556.CDS.386 and g.29556.CDS.570 and g.29556.CDS.1432 and g.29556.CDS.4330 and g.29556.CDS.541 and g.29556.CDS.496 and g.29556.CDS.427 and g.29556.CDS.713 and g.29556.CDS.636 and g.29556.CDS.234 and g.29556.CDS.170 and g.29556.CDS.317 and g.29556.CDS.216 and unknown gene and g.29556.CDS.949 and g.29556.CDS.684 and g.29556.CDS.13 and g.29556.CDS.2617 and g.29556.CDS.4409 and g.29556.CDS.4514 and g.29556.CDS.4472 and g.29556.CDS.778 and unknown gene and g.29556.CDS.855 and g.29556.CDS.1157

4. RNA transcription
   => RNA transcription  (cytosol)
   Genes: unknown gene and g.29556.CDS.206 and g.29556.CDS.711 and g.29556.CDS.3437 and g.29556.CDS.4157 and g.29556.CDS.2937 and g.29556.CDS.4598 and g.29556.CDS.849 and g.29556.CDS.1866 and g.29556.CDS.1338 and g.29556.CDS.4725 and g.29556.CDS.1637 and g.29556.CDS.4466

Boundary reactions, cytosol, leaves the system: 5-Methylthio-D-ribose; L-homocysteine.

Boundary reactions, cytosol, both ways: 4,5-dihydroxy-2,3-pentanedione; Produced biomass; Peptidoglycan polymer (n-1 subunits).

Boundary reactions, extracellular space, both ways: 1,2-Diacyl-sn-glycerol (dioctadecanoyl, n-C18:0); meso-2,6-Diaminoheptanedioate; (3,4-dihydroxyphenyl)acetate; 3-Hydroxyphenylacetate; 3-methyl-2-oxopentanoate; 4-Aminobenzoate; 4-hydroxybenzoate; Citrate-Mg; Malonate; L-cysteate(1-); L-kynurenine; acetate; acetoacetate; acetaldehyde; N-acetyl-D-glucosamine; Adenosylcobalamin; 2-Oxoglutarate; D-alanine; L-alanine; L-alanyl-L-aspartate; L-alanyl-L-glutamine; L-alanyl-L-glutamate; L-alanylglycine; L-alanyl-L-histidine; L-alanyl-L-leucine; L-alanyl-L-threonine; Allantoin; AMP; L-arabinose; Arbutin; L-argininium(1+); Arsenobetaine; L-asparagine; arsenite; arsenate; L-aspartate(1-); Biotin; butyrate; butanesulfonate; calcium(2+); Cob(I)alamin; Cob(II)alamin; Cadmium; L-cysteinylglycine; Choline; Chloride; carbon dioxide; Co2+; chromate; cytosine; crotonobetaine; Cu2+; L-cysteine; Deoxycytidine; 2-deoxy-D-ribose; ethanesulfonate; Fe2+; Fe3+; D-Fructose; Fumarate; galactitol; D-Glucosamine; gamma-butyrobetaine; glycolaldehyde; D-glucose; L-glutamine; L-glutamate(1-); Glycine; Glycyl-L-asparagine; Glycyl-L-aspartate; glycine betaine; Glycerol; Glycerol 3-phosphate; Gly-Cys; Glycyl-L-glutamine; Glycyl-L-glutamate; Glycylleucine; Glycyl-L-methionine; Glycylphenylalanine; Glycylproline; Glycyl-L-tyrosine; Guanine; proton; Water; Hydrogen sulfide; hexanesulfonate; Hg2+; L-histidine; Hypoxanthine; L-isoleucine; Indole; Isethionic acid; potassium; (R)-lactate; (S)-lactate; L-leucine; L-lysinium(1+); L-Lyxose; Maltose; D-Mannose; D-Methionine; L-methionine; L-methionyl-L-alanine; L-methionine-R-sulfoxide; L-Methionine Sulfoxide; magnesium; Mn2+; D-Mannitol; Molybdate; 3-(n-Morpholino)Propanesulfonic Acid; methanesulfonate; Sodium; Nicotinate; Ammonium; Nitrate; O2; phenylacetate; Lead; L-phenylalanine; Protoheme; hydrogenphosphate; (R)-Pantothenate; propionate; Diphosphate; L-proline; Putrescine; Pyridoxamine; Pyridoxal; Pyridoxine; Raffinose; D-ribose; Riboflavin; Salicin; D-glucitol; D-serine; L-serine; Siroheme; sulfate; Spermidine; Succinate; Sucrose; sulfoacetate; Taurine; Thiamin; L-threonine; Trehalose; L-tryptophan; L-tyrosine; uracil; Urea.

Boundary reactions, extracellular space, both ways: L-valine; Xanthine; aldehydo-D-xylose; Zinc.

Genes: g.29556.CDS.161, g.29556.CDS.2787, g.29556.CDS.4091, g.29556.CDS.380, g.29556.CDS.2062, g.29556.CDS.1575, g.29556.CDS.1648, g.29556.CDS.2538, g.29556.CDS.1594, g.29556.CDS.338, g.29556.CDS.619, g.29556.CDS.4691, g.29556.CDS.3844, g.29556.CDS.1185, g.29556.CDS.4634, g.29556.CDS.930, g.29556.CDS.4713, g.29556.CDS.4740, g.29556.CDS.17, g.29556.CDS.862, g.29556.CDS.1001, g.29556.CDS.2953, g.29556.CDS.147, g.29556.CDS.1654, g.29556.CDS.3904, g.29556.CDS.1, g.29556.CDS.451, g.29556.CDS.1666, g.29556.CDS.2992, g.29556.CDS.1440, g.29556.CDS.2208, g.29556.CDS.573, g.29556.CDS.3030, g.29556.CDS.2198, g.29556.CDS.1242, g.29556.CDS.549, g.29556.CDS.384, g.29556.CDS.99, g.29556.CDS.917, g.29556.CDS.4284, g.29556.CDS.4639, g.29556.CDS.3105, g.29556.CDS.909, g.29556.CDS.618, g.29556.CDS.3264, g.29556.CDS.864, g.29556.CDS.474, g.29556.CDS.722, g.29556.CDS.1519, g.29556.CDS.3415, g.29556.CDS.4228, g.29556.CDS.4246, g.29556.CDS.566, g.29556.CDS.1725, g.29556.CDS.793, g.29556.CDS.3354, g.29556.CDS.3979, g.29556.CDS.3785, g.29556.CDS.1908, g.29556.CDS.3307, g.29556.CDS.585, g.29556.CDS.480, g.29556.CDS.643, g.29556.CDS.730, g.29556.CDS.64, g.29556.CDS.665, g.29556.CDS.360, g.29556.CDS.4298, g.29556.CDS.291, g.29556.CDS.831, g.29556.CDS.771, g.29556.CDS.583, g.29556.CDS.325, g.29556.CDS.165, g.29556.CDS.3936, g.29556.CDS.1624, g.29556.CDS.878, g.29556.CDS.913, g.29556.CDS.81, g.29556.CDS.525, g.29556.CDS.28, g.29556.CDS.386, g.29556.CDS.570, g.29556.CDS.1432, g.29556.CDS.4330, g.29556.CDS.541, g.29556.CDS.496, g.29556.CDS.427, g.29556.CDS.713, g.29556.CDS.636, g.29556.CDS.234, g.29556.CDS.170, g.29556.CDS.317, g.29556.CDS.216, g.29556.CDS.949, g.29556.CDS.684, g.29556.CDS.13, g.29556.CDS.2617, g.29556.CDS.4409, g.29556.CDS.4514, g.29556.CDS.4472, g.29556.CDS.778, g.29556.CDS.855, g.29556.CDS.1157, g.29556.CDS.206, g.29556.CDS.711, g.29556.CDS.3437, g.29556.CDS.4157, g.29556.CDS.2937, g.29556.CDS.4598, g.29556.CDS.849, g.29556.CDS.1866, g.29556.CDS.1338, g.29556.CDS.4725, g.29556.CDS.1637, g.29556.CDS.4466